Gut microbiome atlas model msp_0334: Galactose metabolism
Organism: Erysipelotrichaceae bacterium 5 2 54FAA / [Eubacterium] sp. 3 1 31 (metagenomic species pangenome msp_0334)
20 reactions.
The model file names no subsystems; reactions are grouped by the subsystem or pathway that their identifiers have in BiGG, VMH, KEGG or MetaCyc, so a group may be only a fragment of its pathway.

1. UDPglucose 4-epimerase (rxn00214), EC 5.1.3.2
   UDP-glucose <=> UDP-galactose  (cytosol)

2. UDP-D-galactopyranose furanomutase (rxn00358), EC 5.4.99.9
   UDP-galactose <=> UDP-D-galacto-1,4-furanose  (cytosol)

3. Galactosylglycerol galactohydrolase (rxn00819), EC 3.2.1.22
   H2O + Galactosylglycerol => Glycerol + Galactose  (cytosol)

4. 1-alpha-D-Galactosyl-myo-inositol galactohydrolase (rxn00890), EC 3.2.1.22
   H2O + Galactinol => Galactose + L-Inositol  (cytosol)

5. Epimelibiose galactohydrolase (rxn00977), EC 3.2.1.22
   H2O + Epimelibiose => Galactose + D-Mannose  (cytosol)

6. Melibiitol galactohydrolase (rxn02093), EC 3.2.1.22
   H2O + Melibiitol => Galactose + Sorbitol  (cytosol)

7. ATP:D-tagatose-6-phosphate 1-phosphotransferase (rxn02314), EC 2.7.1.11, 2.7.1.144, 2.7.1.145, 2.7.1.56
   ATP + D-Tagatose 6-phosphate => ADP + D-Tagatose 1,6-biphosphate  (cytosol)

8. D-Tagatose 1,6-bisphosphate triosephosphate lyase (rxn00787), EC 4.1.2.40
   D-Tagatose 1,6-biphosphate <=> Glycerone-phosphate + Glyceraldehyde3-phosphate  (cytosol)

9. ITP:D-Tagatose 6-phosphate 1-phosphotransferase (rxn02317), EC 2.7.1.11
   ITP + D-Tagatose 6-phosphate <=> IDP + D-Tagatose 1,6-biphosphate  (cytosol)

10. CTP:D-Tagatose 6-phosphate 1-phosphotransferase (rxn02315), EC 2.7.1.11
   CTP + D-Tagatose 6-phosphate => CDP + D-Tagatose 1,6-biphosphate  (cytosol)

11. UTP:D-Tagatose 6-phosphate 1-phosphotransferase (rxn02316), EC 2.7.1.11
   UTP + D-Tagatose 6-phosphate => UDP + D-Tagatose 1,6-biphosphate  (cytosol)

12. a-galactosidase (stachyose) (rxn02596), EC 3.2.1.22
   H2O + Stachyose => Galactose + Melitose  (cytosol)

13. Raffinose galactohydrolase (rxn00818), EC 3.2.1.22
   H2O + Melitose => Sucrose + Galactose  (cytosol)

14. alpha-D-Glucoside glucohydrolase (rxn00575), EC 3.2.1.20, 3.2.1.26, 3.2.1.48
   H2O + Sucrose => D-Glucose + D-Fructose  (cytosol)

15. rxn03838, EC 3.2.1.22
   H2O + Manninotriose => Galactose + Melibiose  (cytosol)

16. alpha-D-Glucoside glucohydrolase (rxn00817), EC 3.2.1.20, 3.2.1.22
   H2O + Melibiose => D-Glucose + Galactose  (cytosol)

17. Protein-N(pai)-phosphohistidine:sugar N(pai)-phosphotransferase (rxn06677), EC 2.7.1.69
   H+ + LACT + Protein N-pros-phosphohistidine => Lactose-6-phosphate + Protein histidine  (cytosol)

18. Protein-N(pai)-phosphohistidine:sugar N(pai)-phosphotransferase (rxn06934), EC 2.7.1.69
   H+ + Dulcose + Protein N-pros-phosphohistidine => Galactitol 1-phosphate + Protein histidine  (cytosol)

19. Protein-N(pai)-phosphohistidine:N-Acetyl-D-galactosamine (rxn11878), EC 2.7.1.69
   H+ + N-Acetyl-D-chondrosamine + Protein N-pros-phosphohistidine => N-Acetyl-D-galactosamine 6-phosphate + Protein histidine  (cytosol)

20. Protein-N(pai)-phosphohistidine:D-Galactosamine (rxn11879), EC 2.7.1.69
   H+ + D-Chondrosamine + Protein N-pros-phosphohistidine => D-Galactosamine 6-phosphate + Protein histidine  (cytosol)